A KEGG organism pathway
Organism: Lysobacter sp. FW306-1B-D06B (Prokaryotes > Bacteria > other Gammaproteobacteria > Lysobacter)
Projected from a reference pathway through KEGG orthologs, so not all of it need apply to this organism.
Only part of this genome's gene assignments is listed here.

## Reactions
  D-Glyceraldehyde 3-phosphate <=> 3-Phospho-D-glyceroyl phosphate. D-Glyceraldehyde 3-phosphate + Orthophosphate + NAD+ <=> 3-Phospho-D-glyceroyl phosphate + NADH + H+ (R01061, EC 1.2.1.12). Catalysed by glyceraldehyde 3-phosphate dehydrogenase (phosphorylating): gap (AAFF32_19270).
  Phosphoenolpyruvate => Pyruvate. ATP + Pyruvate <=> ADP + Phosphoenolpyruvate (R00200, EC 2.7.1.40). Catalysed by pyruvate kinase: pyk (AAFF32_19225).
  Pyruvate + Thiamin diphosphate => 2-(alpha-Hydroxyethyl)thiamine diphosphate. Pyruvate + Thiamin diphosphate <=> 2-(alpha-Hydroxyethyl)thiamine diphosphate + CO2 (R00014, EC 1.2.4.1). Catalysed by pyruvate dehydrogenase E1 component: aceE (AAFF32_01345).
  2-(alpha-Hydroxyethyl)thiamine diphosphate + Enzyme N6-(lipoyl)lysine <=> [Dihydrolipoyllysine-residue acetyltransferase] S-acetyldihydrolipoyllysine + Thiamin diphosphate (R03270, EC 1.2.4.1). Catalysed by pyruvate dehydrogenase E1 component: aceE.
  Enzyme N6-(dihydrolipoyl)lysine <=> Enzyme N6-(lipoyl)lysine. Enzyme N6-(dihydrolipoyl)lysine + NAD+ <=> Enzyme N6-(lipoyl)lysine + NADH + H+ (R07618, EC 1.8.1.4). Catalysed by dihydrolipoyl dehydrogenase: lpdA (AAFF32_00935), lpdA (AAFF32_11960).
  Acetate => Acetyl-CoA. ATP + Acetate + CoA <=> AMP + Diphosphate + Acetyl-CoA (R00235, EC 6.2.1.1). Catalysed by acetyl-CoA synthetase: acs (AAFF32_04185).

This pathway is Glycolysis / Gluconeogenesis - Lysobacter sp. FW306-1B-D06B.
KEGG pathway lyf00010
Class: Metabolism > Carbohydrate metabolism

Glycolysis is the process of converting glucose into pyruvate and generating small amounts of ATP (energy) and NADH (reducing power). It is a central pathway that produces important precursor metabolites: six-carbon compounds of glucose-6P and fructose-6P and three-carbon compounds of glycerone-P, glyceraldehyde-3P, glycerate-3P, phosphoenolpyruvate, and pyruvate. Acetyl-CoA, another important precursor metabolite, is produced by oxidative decarboxylation of pyruvate. When the enzyme genes of this pathway are examined in completely sequenced genomes, the reaction steps of three-carbon compounds from glycerone-P to pyruvate form a conserved core module, which is found in almost all organisms and which sometimes contains operon structures in bacterial genomes. Gluconeogenesis is a synthesis pathway of glucose from noncarbohydrate precursors. It is essentially a reversal of glycolysis with minor variations of alternative paths.
